Pyrimidine metabolism in an organism or community that the file does not name
Subsystem of NT5048 (franciscozorrilla/melanie_screen_GEMs), a genome-scale metabolic model of an organism or community that the file does not name. It holds 4 reactions and 3 genes.
The model file names no subsystems; reactions are grouped by the subsystem or pathway that their identifiers have in BiGG, VMH, KEGG or MetaCyc, so a group may be only a fragment of its pathway.

1. DCMP deaminase, EC 3.5.4.12
   DCMP + H+ + H2O ⇌ DUMP + Ammonium  (cytosol)
   Genes: NZ_CP070062_1_1986

2. Nucleoside-triphosphatase (UTP), EC 3.6.1.5
   H2O + UTP → H+ + Phosphate + UDP  (cytosol)
   Genes: NZ_CP070062_1_1367

3. Pyrimidine-nucleoside phosphorylase (cytosine), EC 2.4.2.2
   Cytosine + Alpha-D-Ribose 1-phosphate → Cytidine + Phosphate  (cytosol)

4. Uridine kinase (ITP:Uridine), EC 2.7.1.48
   ITP + Uridine → H+ + IDP + UMP  (cytosol)
   Genes: NZ_CP070062_1_764

Genes: NZ_CP070062_1_1986, NZ_CP070062_1_1367, NZ_CP070062_1_764